One subsystem of EMBL GEMs Bacillus persicus B48 IBRC M 10115 DSM 25386 CECT 8001, a genome-scale metabolic model of Bacillus persicus B48 IBRC M 10115 DSM 25386 CECT 8001: 10 reactions and 11 genes.
The model file names no subsystems; reactions are grouped by the subsystem or pathway that their identifiers have in BiGG, VMH, KEGG or MetaCyc, so a group may be only a fragment of its pathway.

1. 2-dehydro-3-deoxy-phosphogluconate aldolase, EC 4.1.2.55
   2-Dehydro-3-deoxy-D-gluconate 6-phosphate => Glyceraldehyde 3-phosphate + Pyruvate  (cytosol)
   Genes: WP_090747511.1

2. Transaldolase, EC 2.2.1.2
   Glyceraldehyde 3-phosphate + Sedoheptulose 7-phosphate <=> D-Erythrose 4-phosphate + D-Fructose 6-phosphate  (cytosol)
   Genes: WP_090748861.1

3. Transketolase, EC 2.2.1.1
   D-Erythrose 4-phosphate + D-Xylulose 5-phosphate <=> D-Fructose 6-phosphate + Glyceraldehyde 3-phosphate  (cytosol)
   Genes: WP_090742205.1

4. Transketolase, EC 2.2.1.1
   Alpha-D-Ribose 5-phosphate + D-Xylulose 5-phosphate <=> Glyceraldehyde 3-phosphate + Sedoheptulose 7-phosphate  (cytosol)
   Genes: WP_090742205.1

5. Glucose 6-phosphate dehydrogenase, EC 1.1.1.49
   D-Glucose 6-phosphate + NADP+ <=> 6-phospho-D-glucono-1,5-lactone + H+ + NADPH  (cytosol)
   Genes: WP_090744809.1

6. 6-phosphogluconolactonase, EC 3.1.1.31
   6-phospho-D-glucono-1,5-lactone + H2O => 6-Phospho-D-gluconate + H+  (cytosol)
   Genes: WP_090742873.1

7. Phosphogluconate dehydrogenase, EC 1.1.1.44
   6-Phospho-D-gluconate + NADP+ => CO2 + NADPH + D-Ribulose 5-phosphate  (cytosol)
   Genes: WP_090744812.1 or WP_090746327.1

8. Ribulose 5-phosphate 3-epimerase, EC 5.1.3.1
   D-Ribulose 5-phosphate <=> D-Xylulose 5-phosphate  (cytosol)
   Genes: WP_090741932.1

9. Ribose-5-phosphate isomerase, EC 5.3.1.6
   Alpha-D-Ribose 5-phosphate <=> D-Ribulose 5-phosphate  (cytosol)
   Genes: WP_090747499.1 or WP_090748834.1

10. Glucose 6 phosphate isomerase, EC 5.3.1.9
   D-Glucose 6-phosphate <=> Beta D glucose 6 phosphate  (cytosol)
   Genes: WP_090742920.1

Subsystem: Pentose phosphate pathway